Path2Models BMID000000142157: N-Glycan biosynthesis
Organism: Corynebacterium pseudotuberculosis PAT10
1 reaction and 1 gene.
The model assigns no subsystems; reactions are grouped by the KEGG pathway of their KEGG reaction, so a group may be only a fragment of its pathway. Arrows are two-way because the pipeline did not curate directions.

1. GDPmannose:dolichyl-phosphate O-beta-D-mannosyltransferase (MNXR59218_i), EC 2.4.1.83
   H(+) + GDP-alpha-D-mannose + Dolichyl phosphate <-> Dolichyl phosphate D-mannose + GDP(2-)  (intracellular)
   Genes: CpPAT10_1015